A KEGG organism pathway
Organism: Neisseria meningitidis M04-240196 (serogroup B) (Prokaryotes > Bacteria > Betaproteobacteria > Neisseria)
Derived from the reference map by orthology, which does not show that the pathway is active here.

[Reaction sequence 1]
(1) Pyruvate + Thiamin diphosphate => 2-(alpha-Hydroxyethyl)thiamine diphosphate. Pyruvate + Thiamin diphosphate <=> 2-(alpha-Hydroxyethyl)thiamine diphosphate + CO2 (R00014, EC 1.2.4.1). Catalysed by pyruvate dehydrogenase E1 component: aceE (NMBM04240196_0865).
(2) 2-(alpha-Hydroxyethyl)thiamine diphosphate + Enzyme N6-(lipoyl)lysine <=> [Dihydrolipoyllysine-residue acetyltransferase] S-acetyldihydrolipoyllysine + Thiamin diphosphate (R03270, EC 1.2.4.1). Catalysed by pyruvate dehydrogenase E1 component: aceE.
(3) [Dihydrolipoyllysine-residue acetyltransferase] S-acetyldihydrolipoyllysine <=> Acetyl-CoA + Enzyme N6-(dihydrolipoyl)lysine. Acetyl-CoA + Enzyme N6-(dihydrolipoyl)lysine <=> CoA + [Dihydrolipoyllysine-residue acetyltransferase] S-acetyldihydrolipoyllysine (R02569, EC 2.3.1.12). Catalysed by pyruvate dehydrogenase E2 component (dihydrolipoyllysine-residue acetyltransferase): aceF (NMBM04240196_0864).
- Alternative to steps 1-3: Pyruvate => Acetyl-CoA. Pyruvate + CoA + NAD+ <=> Acetyl-CoA + CO2 + NADH + H+ (R00209, EC 1.2.1.104). Catalysed by pyruvate dehydrogenase E1 component: aceE; dihydrolipoyl dehydrogenase: NMBM04240196_0863, NMBM04240196_1205, NMBM04240196_1214; pyruvate dehydrogenase E2 component (dihydrolipoyllysine-residue acetyltransferase): aceF.
(4) Enzyme N6-(dihydrolipoyl)lysine <=> Enzyme N6-(lipoyl)lysine. Enzyme N6-(dihydrolipoyl)lysine + NAD+ <=> Enzyme N6-(lipoyl)lysine + NADH + H+ (R07618, EC 1.8.1.4). Catalysed by dihydrolipoyl dehydrogenase: NMBM04240196_0863, NMBM04240196_1205, NMBM04240196_1214.

[Reaction sequence 2]
(1) Acetyl-CoA <=> Acetyl phosphate. Acetyl-CoA + Orthophosphate <=> CoA + Acetyl phosphate (R00230, EC 2.3.1.8). Catalysed by phosphate acetyltransferase: pta (NMBM04240196_1535).
(2) Acetyl phosphate <=> Acetate. ATP + Acetate <=> ADP + Acetyl phosphate (R00315, EC 2.7.2.1). Catalysed by acetate kinase: NMBM04240196_0702, ackA (NMBM04240196_0442).

[Reaction sequence 3 (genes listed for only part of it)]
(1) Phosphoenolpyruvate => Oxaloacetate. Orthophosphate + Oxaloacetate <=> H2O + Phosphoenolpyruvate + CO2 (R00345, EC 4.1.1.31). Catalysed by phosphoenolpyruvate carboxylase: ppc (NMBM04240196_2003).
(2) Oxaloacetate <=> (S)-Malate. Reaction R00343. No gene is listed for this step.
(3) (S)-Malate <=> Pyruvate + CO2. (S)-Malate + NADP+ <=> Pyruvate + CO2 + NADPH + H+ (R00216, EC 1.1.1.40). Catalysed by malate dehydrogenase (oxaloacetate-decarboxylating)(NADP+): maeB (NMBM04240196_1496).
(4) Pyruvate <=> Phosphoenolpyruvate. Reaction R00206. No gene is listed for this step.

[Further reactions]
- Pyruvate <=> Phosphoenolpyruvate. ATP + Pyruvate + H2O <=> AMP + Phosphoenolpyruvate + Orthophosphate (R00199, EC 2.7.9.2). Catalysed by pyruvate, water dikinase: ppsA (NMBM04240196_1548).
- Phosphoenolpyruvate => Pyruvate. ATP + Pyruvate <=> ADP + Phosphoenolpyruvate (R00200, EC 2.7.1.40). Catalysed by pyruvate kinase: pyk (NMBM04240196_0098).
- Acetyl-CoA => Malonyl-CoA. ATP + Acetyl-CoA + HCO3- <=> ADP + Orthophosphate + Malonyl-CoA (R00742, EC 6.4.1.2). Catalysed by acetyl-CoA carboxylase, biotin carboxylase subunit: accC (NMBM04240196_1800); acetyl-CoA carboxylase carboxyl transferase subunit alpha: accA (NMBM04240196_1023); acetyl-CoA carboxylase carboxyl transferase subunit beta: accD (NMBM04240196_1488); acetyl-CoA carboxylase biotin carboxyl carrier protein: accB (NMBM04240196_1799).
- Acetyl-CoA => alpha-Isopropylmalate. alpha-Isopropylmalate + CoA <=> Acetyl-CoA + 3-Methyl-2-oxobutanoic acid + H2O (R01213, EC 2.3.3.13). Catalysed by 2-isopropylmalate synthase: leuA (NMBM04240196_1093).
- Pyruvate <=> (R)-Lactate. (R)-Lactate + Quinone <=> Pyruvate + Hydroquinone (R11591, EC 1.1.5.12). Catalysed by D-lactate dehydrogenase (quinone): dld (NMBM04240196_1166).
- (R)-Lactate <=> Pyruvate. (R)-Lactate + NAD+ <=> Pyruvate + NADH + H+ (R00704, EC 1.1.1.28). Catalysed by D-lactate dehydrogenase (quinone): dld; D-lactate dehydrogenase: ldhA (NMBM04240196_0546).
- Phosphoenolpyruvate => Pyruvate. Nucleoside triphosphate + Pyruvate <=> NDP + Phosphoenolpyruvate (R02320, EC 2.7.1.40). Catalysed by pyruvate kinase: pyk.
- (S)-Malate <=> Fumarate. (S)-Malate <=> Fumarate + H2O (R01082, EC 4.2.1.2). Catalysed by fumarate hydratase, class I: fumB (NMBM04240196_0612); fumarate hydratase, class II: fumC (NMBM04240196_0758).
- (S)-Malate <=> Oxaloacetate. (S)-Malate + FAD <=> Oxaloacetate + FADH2 (R01257, EC 1.1.5.4). Catalysed by malate dehydrogenase (quinone): mqo (NMBM04240196_2039).
- (S)-Lactate => Pyruvate. (S)-Lactate + 2 Ferricytochrome c <=> Pyruvate + 2 Ferrocytochrome c + 2 H+ (R00196, EC 1.1.2.3). Catalysed by L-lactate dehydrogenase (cytochrome): lldA (NMBM04240196_0829).
- Ethanol <=> Acetaldehyde. Ethanol + NAD+ <=> Acetaldehyde + NADH + H+ (R00754, EC 1.1.1.1). Catalysed by S-(hydroxymethyl)glutathione dehydrogenase / alcohol dehydrogenase: adhC (NMBM04240196_0898); alcohol dehydrogenase, propanol-preferring: NMBM04240196_1619.
- (R)-S-Lactoylglutathione => (R)-Lactate. (R)-S-Lactoylglutathione + H2O <=> Glutathione + (R)-Lactate (R01736, EC 3.1.2.6). Catalysed by hydroxyacylglutathione hydrolase: gloB (NMBM04240196_1933), NMBM04240196_1991.
- Methylglyoxal => Pyruvate. Methylglyoxal + NAD+ + H2O <=> Pyruvate + NADH + H+ (R00203, EC 1.2.1.22). Catalysed by lactaldehyde dehydrogenase / glycolaldehyde dehydrogenase: aldA (NMBM04240196_1906).
- (S)-Lactaldehyde => (S)-Lactate. (S)-Lactaldehyde + NAD+ + H2O <=> (S)-Lactate + NADH + H+ (R01446, EC 1.2.1.22). Catalysed by lactaldehyde dehydrogenase / glycolaldehyde dehydrogenase: aldA.
- (R)-S-Lactoylglutathione <=> Methylglyoxal. (R)-S-Lactoylglutathione <=> Glutathione + Methylglyoxal (R02530, EC 4.4.1.5). Catalysed by lactoylglutathione lyase: gloA (NMBM04240196_0348).

[Compounds on the reference map, across all species]
Pyruvate; Acetyl-CoA; Acetate; Oxaloacetate; Succinate; Formate; Thiamin diphosphate; Phosphoenolpyruvate; Malonyl-CoA; Acetaldehyde; Fumarate; (S)-Malate; (S)-Lactate; Acetyl phosphate; (R)-Lactate; Acetoacetyl-CoA; (S)-Lactaldehyde; Ethanol; Methylglyoxal; (R)-Lactaldehyde; (R)-2-Hydroxybutane-1,2,4-tricarboxylate; (R)-2-Ethylmalate; alpha-Isopropylmalate; Acetylenedicarboxylate; (R)-S-Lactoylglutathione; 2-Hydroxyethylenedicarboxylate; 2-(alpha-Hydroxyethyl)thiamine diphosphate; Acetyl adenylate; 2-Propylmalate; Enzyme N6-(lipoyl)lysine; Enzyme N6-(dihydrolipoyl)lysine; [Dihydrolipoyllysine-residue acetyltransferase] S-acetyldihydrolipoyllysine

The pathway described above: Pyruvate metabolism - Neisseria meningitidis M04-240196 (serogroup B)
KEGG pathway nmq00620
Class: Metabolism > Carbohydrate metabolism

[Modules complete in this genome]
- Phosphate acetyltransferase-acetate kinase pathway, acetyl-CoA => acetate (M00579)
- Pyruvate oxidation, pyruvate => acetyl-CoA (M00307)

[Related pathways]
- Glycolysis / Gluconeogenesis; Citrate cycle (TCA cycle); Fatty acid biosynthesis; Alanine, aspartate and glutamate metabolism; Glycine, serine and threonine metabolism; Valine, leucine and isoleucine biosynthesis; Lysine biosynthesis; Glyoxylate and dicarboxylate metabolism; Propanoate metabolism; Butanoate metabolism; Nicotinate and nicotinamide metabolism
